One subsystem of MGYG000317366.gff (ParkinsonLab/ChickenGIT_modeling), a genome-scale metabolic model of an organism or community that the file does not name: 38 reactions and 10 genes.

- 2-Phospho-D-glycerate ⇌ H2O + Phosphoenolpyruvate in the cytosol. 2-phospho-D-glycerate hydro-lyase (phosphoenolpyruvate-forming) (EC 4.2.1.11), encoded by MGYG000317366_31_5378_6643.
- H+ + ADP + Phosphoenolpyruvate → ATP + Pyruvate in the cytosol. ATP:pyruvate 2-O-phosphotransferase (EC 2.7.1.40), encoded by MGYG000317366_3_29177_30538.
- NAD + L-Lactate ⇌ H+ + Pyruvate + NADH in the cytosol. (S)-Lactate:NAD+ oxidoreductase (EC 1.1.1.27), encoded by MGYG000317366_1_30867_29935.
- H+ + Phosphoenolpyruvate + GDP → Pyruvate + GTP in the cytosol. GTP:pyruvate 2-O-phosphotransferase (EC 2.7.1.40), encoded by MGYG000317366_3_29177_30538.
- H+ + Phosphoenolpyruvate + CDP → Pyruvate + CTP in the cytosol. CTP:pyruvate 2-O-phosphotransferase (EC 2.7.1.40), encoded by MGYG000317366_3_29177_30538.
- H+ + UDP + Phosphoenolpyruvate → Pyruvate + UTP in the cytosol. UTP:pyruvate 2-O-phosphotransferase (EC 2.7.1.40), encoded by MGYG000317366_3_29177_30538.
- H+ + Phosphoenolpyruvate + IDP → Pyruvate + ITP in the cytosol. ITP:pyruvate 2-O-phosphotransferase (EC 2.7.1.40), encoded by MGYG000317366_3_29177_30538.
- H+ + Phosphoenolpyruvate + dADP → Pyruvate + dATP in the cytosol. dATP:pyruvate 2-O-phosphotransferase (EC 2.7.1.40), encoded by MGYG000317366_3_29177_30538.
- H+ + Phosphoenolpyruvate + dGDP → Pyruvate + dGTP in the cytosol. dGTP:pyruvate 2-O-phosphotransferase (EC 2.7.1.40), encoded by MGYG000317366_3_29177_30538.
- H+ + Phosphoenolpyruvate + NDP → Pyruvate + NTP in the cytosol. NTP:pyruvate O2-phosphotransferase (EC 2.7.1.40), encoded by MGYG000317366_3_29177_30538.
- NAD + Ethanol ⇌ H+ + Acetaldehyde + NADH in the cytosol. Ethanol:NAD+ oxidoreductase (EC 1.1.1.1), encoded by MGYG000317366_1_59400_56821.
- CoA + NAD + Acetaldehyde ⇌ H+ + Acetyl-CoA + NADH in the cytosol. acetaldehyde:NAD+ oxidoreductase (CoA-acetylating) (EC 1.2.1.10), encoded by MGYG000317366_1_59376_56800.
- Phosphate + Acetyl-CoA ⇌ CoA + Acetylphosphate in the cytosol. acetyl-CoA:phosphate acetyltransferase (EC 2.3.1.8), encoded by MGYG000317366_2_115532_114543.
- D-glucose-6-phosphate ⇌ D-fructose-6-phosphate in the cytosol. D-glucose-6-phosphate aldose-ketose-isomerase (EC 5.3.1.9), encoded by MGYG000317366_8_37742_36444.
- beta-D-Glucose 6-phosphate ⇌ D-fructose-6-phosphate in the cytosol. beta-D-Glucose 6-phosphate ketol-isomerase (EC 5.3.1.9), encoded by MGYG000317366_8_37742_36444.
- NAD + Glycerol ⇌ H+ + NADH + D-Glyceraldehyde in the cytosol. Glycerol:NAD+ oxidoreductase (EC 1.1.1.1), encoded by MGYG000317366_1_59400_56821.
- CoA + NAD + Butanal ⇌ H+ + NADH + Butyryl-CoA in the cytosol. butanal:NAD+ oxidoreductase (CoA-acylating) (EC 1.2.1.57), encoded by MGYG000317366_1_59400_56821.
- 2-Phospho-D-glycerate ⇌ 3-Phosphoglycerate in the cytosol. 2-Phospho-D-glycerate 2,3-phosphomutase (EC 5.4.2.12), encoded by MGYG000317366_31_2939_4447.
- ATP + 3-Phosphoglycerate ⇌ ADP + 1,3-Bisphospho-D-glycerate in the cytosol. ATP:3-phospho-D-glycerate 1-phosphotransferase (EC 2.7.2.3), encoded by MGYG000317366_31_627_1868.
- NAD + Retinol ⇌ H+ + NADH + Retinal in the cytosol. Retinol:NAD+ oxidoreductase (EC 1.1.1.1), encoded by MGYG000317366_1_59400_56821.
- H+ + NADH + Propanal ⇌ NAD + Optal in the cytosol. Propane-1,3-diol:NAD+ 1-oxidoreductase (EC 1.1.1.1), encoded by MGYG000317366_16_36252_35131 or MGYG000317366_1_59400_56821.
- NAD + 2-phenylethanol ⇌ H+ + NADH + alpha-Tolualdehyde in the cytosol. Phenylethylalcohol:NAD+ oxidoreductase (EC 1.1.1.1), encoded by MGYG000317366_1_59400_56821.
- D-glucose-6-phosphate ⇌ beta-D-Glucose 6-phosphate in the cytosol. alpha-D-Glucose 6-phosphate ketol-isomerase (EC 5.3.1.9), encoded by MGYG000317366_8_37742_36444.
- NAD + 3-Mercaptolactate ⇌ H+ + NADH + Mercaptopyruvate in the cytosol. 3-Mercaptolactate:NAD+ oxidoreductase (EC 1.1.1.27), encoded by MGYG000317366_1_30867_29935.
- 3-Phospho-D-erythronate ⇌ H2O + Phosphoenol-4-deoxy-3-tetrulosonate in the cytosol. 3-Phospho-D-erythronate hydro-lyase (EC 4.2.1.11), encoded by MGYG000317366_31_5378_6643.
- NAD + Tyrosol ⇌ H+ + NADH + 4-Hydroxyphenylacetaldehyde in the cytosol. 4-Hydroxyphenylethanol:NAD+ oxidoreductase (EC 1.1.1.1), encoded by MGYG000317366_1_59400_56821.
- NAD + 5beta-Cholestane-3alpha,7alpha,26-triol ⇌ H+ + NADH + 3alpha,7alpha-Dihydroxy-5beta-cholestan-26-al in the cytosol. rxn03282 (EC 1.1.1.1), encoded by MGYG000317366_1_59400_56821.
- NAD + 3,4-Dihydroxyphenylethyleneglycol ⇌ H+ + NADH + 3,4-Dihydroxymandelaldehyde in the cytosol. 3,4-Dihydroxyphenylethyleneglycol:NAD+ oxidoreductase (EC 1.1.1.1), encoded by MGYG000317366_1_59400_56821.
- NAD + Isoamyl alcohol ⇌ H+ + NADH + 3-Methylbutanal in the cytosol. 3-Methylbutanol:NAD(P) oxidoreductase (EC 1.1.1.1), encoded by MGYG000317366_1_59400_56821.
- NAD + 1-Naphthalenemethanol ⇌ H+ + NADH + 1-Naphthaldehyde in the cytosol. 1-hydroxymethylnaphthalene:NAD+ oxidoreductase (EC 1.1.1.1), encoded by MGYG000317366_1_59400_56821.
- NAD + (2-Naphthyl)methanol ⇌ H+ + NADH + 2-Naphthaldehyde in the cytosol. (2-naphthyl)methanol:NAD+ oxidoreductase (EC 1.1.1.1), encoded by MGYG000317366_1_59400_56821.
- H+ + NADH + Chloral hydrate → H2O + NAD + Trichloroethanol in the cytosol. Trichloroethanol:NAD+ oxidoreductase (EC 1.1.1.1), encoded by MGYG000317366_1_59400_56821.
- H+ + NADH + Aldophosphamide ⇌ NAD + Alcophosphamide in the cytosol. alcophosphamide:NAD+ oxidoreductase (EC 1.1.1.1), encoded by MGYG000317366_1_59400_56821.
- NAD + 2-Phenyl-1,3-propanediol monocarbamate ⇌ H+ + NADH + 3-Carbamoyl-2-phenylpropionaldehyde in the cytosol. 2-phenyl-1,3-propanediol monocarbamate:NAD+ oxidoreductase (EC 1.1.1.1), encoded by MGYG000317366_1_59400_56821.
- NAD + 4-Hydroxy-5-phenyltetrahydro-1,3-oxazin-2-one ⇌ H+ + NADH + 5-Phenyl-1,3-oxazinane-2,4-dione in the cytosol. 4-hydroxy-5-phenyltetrahydro-1,3-oxazin-2-one:NAD+ oxidoreductase (EC 1.1.1.1), encoded by MGYG000317366_1_59400_56821.
- NAD + trans-3-Chloro-2-propene-1-ol ⇌ H+ + NADH + 3-Chloroallyl aldehyde in the cytosol. trans-3-Chloro-2-propene-1-ol:NAD+ oxidoreductase (EC 1.1.1.1), encoded by MGYG000317366_1_59400_56821.
- NAD + cis-3-Chloro-2-propene-1-ol ⇌ H+ + NADH + cis-3-Chloroallyl aldehyde in the cytosol. cis-3-Chloro-2-propene-1-ol:NAD+ oxidoreductase (EC 1.1.1.1), encoded by MGYG000317366_1_59400_56821.
- 6-O-phosphonato-alpha-D-glucopyranose ⇌ 6-O-phosphonato-beta-D-fructofuranose in the cytosol. alpha-D-Glucose 6-phosphate ketol-isomerase (EC 5.3.1.9), encoded by MGYG000317366_8_37742_36444.

Subsystem: heterolactic fermentation